One subsystem of AA5 (Toepfer-Lab/C7-maize-syncom), a genome-scale metabolic model of an organism or community that the file does not name: 4 reactions and 3 genes.
The model file names no subsystems; reactions are grouped by the subsystem or pathway that their identifiers have in BiGG, VMH, KEGG or MetaCyc, so a group may be only a fragment of its pathway.

reaction | equation | compartment | EC | gene rule | PMID
4 Hydroxyphenylpyruvateoxygen oxidoreductase | 3-(4-Hydroxyphenyl)pyruvate + O2 → CO2 + Homogentisate | cytosol | 1.13.11.27 | WP_062675378.1 | -
Homogentisateoxygen 1 2 oxidoreductase  decyclizing | Homogentisate + O2 → 4 Maleylacetoacetate + H+ | cytosol | 1.13.11.5 | WP_079240646.1 | -
Maleylacetoacetate isomerase | 4 Maleylacetoacetate → 4 Fumarylacetoacetate | cytosol | 5.2.1.2 | - | -
Fumarylacetoacetase | 4 Fumarylacetoacetate + H2O → Acetoacetate + Fumarate + H+ | cytosol | 3.7.1.2 | WP_079240643.1 | -

Subsystem: Tyrosine metabolism